AGORA2 Acinetobacter baumannii AB 2007 16 27 01: Unassigned
Organism: Acinetobacter baumannii AB 2007 16 27 01
5 reactions and 4 genes.

1. Propanoate:CoA ligase (AMP-forming) irreversible (r0318i)
   ATP + H+ + Propionate -> Propinol adenylate + Diphosphate  (cytosol)
   Genes: B750_RS0117010

2. Propinol Adenylate:Coa Ligase (AMP-Forming) Ec:6.2.1.17 Ec:6.2.1.1 (r0220)
   Propinol adenylate + CoA <-> AMP + H+ + Propanoyl-CoA  (cytosol)
   Genes: B750_RS0117010

3. ATP:(R)-Glycerate 3-Phosphotransferase Ec:2.7.1.31 (r0339)
   ATP + D-glycerate -> 3-Phospho-D-glycerate + ADP + H+  (cytosol)
   Genes: B750_RS0114875

4. Isocitrate:NADP+ Oxidoreductase (Decarboxylating) Ec:1.1.1.42 (r0422)
   Isocitrate + NADP+ <-> oxalatosuccinate(3-) + H+ + NADPH  (cytosol)
   Genes: B750_RS0115525 or B750_RS0115515

5. Oxalosuccinate:NADP+ Oxidoreductase (Decarboxylating) Ec:1.1.1.42 (r0082)
   oxalatosuccinate(3-) + H+ -> 2-Oxoglutarate + CO2  (cytosol)
   Genes: B750_RS0115525 or B750_RS0115515